One subsystem of AGORA2 Helicobacter pylori Hp H 42, a genome-scale metabolic model of Helicobacter pylori Hp H 42, version 2.01: 18 reactions and 3 genes.
Reactions are grouped by the subsystem they have in other AGORA2 strains.

1. Hydrolysis of L-alanyl-L-aspartate, EC 3.4.11.23
   L-alanyl-L-aspartate + H2O <-> L-alanine + L-aspartate  (cytoplasm)
   Genes: WP_001018132.1 or AYS20_RS06760 or AYS20_RS02815
   MetaNetX MNXR63966

2. Hydrolysis of L-alanyl-L-glutamine, EC 3.4.11.23
   L-alanyl-L-glutamine + H2O <-> L-alanine + L-glutamine  (cytoplasm)
   Genes: AYS20_RS06760 or WP_001018132.1 or AYS20_RS02815
   MetaNetX MNXR63967

3. Hydrolysis of L-alanyl-L-glutamate, EC 3.4.11.23
   L-alanyl-L-glutamate + H2O <-> L-alanine + L-glutamate  (cytoplasm)
   Genes: WP_001018132.1 or AYS20_RS06760 or AYS20_RS02815
   MetaNetX MNXR46338

4. Hydrolysis of L-alanylglycine, EC 3.4.11.23
   L-alanylglycine + H2O <-> L-alanine + Glycine  (cytoplasm)
   Genes: WP_001018132.1 or AYS20_RS06760 or AYS20_RS02815
   MetaNetX MNXR63968

5. Hydrolysis of L-alanyl-L-histidine, EC 3.4.11.23
   L-alanyl-L-histidine + H2O <-> L-alanine + L-histidine  (cytoplasm)
   Genes: WP_001018132.1 or AYS20_RS06760 or AYS20_RS02815
   MetaNetX MNXR63969

6. Hydrolysis of L-alanyl-L-leucine, EC 3.4.11.23
   L-alanyl-L-leucine + H2O <-> L-alanine + L-leucine  (cytoplasm)
   Genes: AYS20_RS06760 or WP_001018132.1 or AYS20_RS02815
   MetaNetX MNXR14387

7. Hydrolysis of L-alanyl-L-threonine, EC 3.4.11.23
   L-alanyl-L-threonine + H2O <-> L-alanine + L-threonine  (cytoplasm)
   Genes: AYS20_RS06760 or WP_001018132.1 or AYS20_RS02815
   MetaNetX MNXR80879

8. Hydrolysis of L-methionyl-L-alanine, EC 3.4.11.23
   H2O + L-methionyl-L-alanine <-> L-alanine + L-methionine  (cytoplasm)
   Genes: WP_001018132.1 or AYS20_RS06760 or AYS20_RS02815
   MetaNetX MNXR80876

9. Hydrolysis of Glycyl-L-methionine, EC 3.4.11.23
   Glycyl-L-methionine + H2O <-> Glycine + L-methionine  (cytoplasm)
   Genes: WP_001018132.1 or AYS20_RS06760 or AYS20_RS02815
   MetaNetX MNXR63965

10. Hydrolysis of Glycyl-L-asparagine, EC 3.4.11.23
   Glycyl-L-asparagine + H2O <-> L-asparagine + Glycine  (cytoplasm)
   Genes: AYS20_RS06760 or WP_001018132.1 or AYS20_RS02815
   MetaNetX MNXR63971

11. Hydrolysis of Glycyl-L-aspartate, EC 3.4.11.23
   Glycyl-L-aspartate + H2O <-> L-aspartate + Glycine  (cytoplasm)
   Genes: AYS20_RS06760 or WP_001018132.1 or AYS20_RS02815
   MetaNetX MNXR63975

12. Hydrolysis of Glycyl-L-glutamine, EC 3.4.11.23
   Glycyl-L-glutamine + H2O <-> L-glutamine + Glycine  (cytoplasm)
   Genes: AYS20_RS06760 or WP_001018132.1 or AYS20_RS02815
   MetaNetX MNXR63972

13. Hydrolysis of Glycyl-L-glutamate, EC 3.4.11.23
   Glycyl-L-glutamate + H2O <-> L-glutamate + Glycine  (cytoplasm)
   Genes: WP_001018132.1 or AYS20_RS06760 or AYS20_RS02815
   MetaNetX MNXR63973

14. Hydrolysis of Glycylleucine, EC 3.4.11.2
   Glycylleucine + H2O <-> Glycine + L-leucine  (cytoplasm)
   Genes: AYS20_RS06760 or WP_001018132.1 or AYS20_RS02815
   MetaNetX MNXR100349

15. Hydrolysis of Glycylphenylalanine, EC 3.4.11.2
   Glycylphenylalanine + H2O <-> Glycine + L-phenylalanine  (cytoplasm)
   Genes: WP_001018132.1 or AYS20_RS06760 or AYS20_RS02815
   MetaNetX MNXR100357

16. Hydrolysis of Prolylglycine, EC 3.4.13.18
   Glycylproline + H2O <-> Glycine + L-proline  (cytoplasm)
   Genes: AYS20_RS06760 or WP_001018132.1 or AYS20_RS02815
   MetaNetX MNXR100360

17. Hydrolysis of Glycyl-L-tyrosine, EC 3.4.11.23
   Glycyl-L-tyrosine + H2O <-> Glycine + L-tyrosine  (cytoplasm)
   Genes: AYS20_RS06760 or WP_001018132.1 or AYS20_RS02815
   MetaNetX MNXR29607

18. Gly-Cys aminopeptidase
   Gly-Cys + H2O -> L-cysteine + Glycine  (cytoplasm)
   Genes: AYS20_RS06760 or WP_001018132.1 or AYS20_RS02815
   MetaNetX MNXR29604

Subsystem: Peptide metabolism